S89_minglc_871_04-11-2021 (andreas-wagner-uzh/community-assembly-2022): Transport (part 3 of 3)
Organism: an organism or community that the file does not name
775 reactions.
The model file names no subsystems; reactions are grouped by the subsystem or pathway that their identifiers have in BiGG, VMH, KEGG or MetaCyc, so a group may be only a fragment of its pathway.

536. ijo1366_T_ECOLI_1570_GTHRDabc2pp
   H2O [cytosol] + ATP [cytosol] + GSH [cytosol] => ADP [cytosol] + Phosphate [cytosol] + gthrd [periplasm] + H+ [cytosol]

537. ijo1366_T_ECOLI_1941_MALTTRtexi
   malttr [extracellular space] => malttr [periplasm]

538. ijo1366_T_ECOLI_1585_MALTTRabcpp
   H2O [cytosol] + ATP [cytosol] + malttr [periplasm] => ADP [cytosol] + Phosphate [cytosol] + H+ [cytosol] + malttr [cytosol]

539. T_ECOLI_282_DM_AACALD
   aacald [cytosol] => aacald [extracellular space]

540. ijo1366_T_ECOLI_1490_ALLtex
   all-D [extracellular space] <=> all-D [periplasm]

541. ijo1366_T_ECOLI_1491_ALLabcpp
   H2O [cytosol] + ATP [cytosol] + all-D [periplasm] => ADP [cytosol] + Phosphate [cytosol] + H+ [cytosol] + all-D [cytosol]

542. T_ECOLI_1783_GALCTNLtex
   galctn-L [extracellular space] <=> galctn-L [periplasm]

543. T_ECOLI_1784_GALCTNLt2pp
   H+ [periplasm] + galctn-L [periplasm] => H+ [cytosol] + galctn-L [cytosol]

544. ijo1366_T_ECOLI_1465_ACSERtpp
   O-Acetyl-L-serine [cytosol] => acser [periplasm]

545. ijo1366_T_ECOLI_2045_TREtex
   tre [extracellular space] <=> tre [periplasm]

546. ijo1366_T_ECOLI_2003_TREptspp
   Phosphoenolpyruvate [cytosol] + tre [periplasm] => Pyruvate [cytosol] + tre6p [cytosol]

547. ijo1366_T_ECOLI_1816_GLYBtex
   glyb [extracellular space] <=> glyb [periplasm]

548. ijo1366_T_ECOLI_1568_GLYBabcpp
   H2O [cytosol] + ATP [cytosol] + glyb [periplasm] => ADP [cytosol] + Phosphate [cytosol] + H+ [cytosol] + glyb [cytosol]

549. ijo1366_T_ECOLI_1817_GLYBt2pp
   H+ [periplasm] + glyb [periplasm] => H+ [cytosol] + glyb [cytosol]

550. ijo1366_ECOLI_1579_LIPACabcpp_nottransport
   H2O [cytosol] + ATP [cytosol] + Cold adapted KDO(2)-lipid (A) [cytosol] => ADP [cytosol] + Phosphate [cytosol] + H+ [cytosol] + lipa_cold [periplasm]

551. ECOLI_1931_CLIPAtex_nottransport
   lipa_cold [periplasm] => lipa_cold [extracellular space]

552. Cold lipid A transport via ABC system (periplasm to extracellular) (ijo1366_CLIPAabctex)
   H2O [cytosol] + ATP [cytosol] + lipa_cold [periplasm] => ADP [cytosol] + Phosphate [cytosol] + H+ [cytosol] + lipa_cold [extracellular space]

553. ijo1366_T_ECOLI_1741_FE3HOXtonex
   H+ [periplasm] + fe3hox [extracellular space] => H+ [cytosol] + fe3hox [periplasm]

554. ijo1366_T_ECOLI_1555_FE3HOXabcpp
   H2O [cytosol] + ATP [cytosol] + fe3hox [periplasm] => ADP [cytosol] + Phosphate [cytosol] + H+ [cytosol] + fe3hox [cytosol]

555. ijo1366_T_ECOLI_1869_PIt2rpp
   Phosphate [periplasm] + H+ [periplasm] <=> Phosphate [cytosol] + H+ [cytosol]

556. ijo1366_T_ECOLI_2006_PItex
   pi [extracellular space] <=> Phosphate [periplasm]

557. ijo1366_T_ECOLI_1939_MALTHXtexi
   malthx [extracellular space] => malthx [periplasm]

558. ijo1366_T_ECOLI_1583_MALTHXabcpp
   H2O [cytosol] + ATP [cytosol] + malthx [periplasm] => ADP [cytosol] + Phosphate [cytosol] + H+ [cytosol] + Maltohexaose [cytosol]

559. ijo1366_T_ECOLI_1688_CYTDtex
   cytd [extracellular space] <=> cytd [periplasm]

560. ijo1366_T_ECOLI_1690_CYTDt2rpp
   H+ [periplasm] + cytd [periplasm] <=> H+ [cytosol] + cytd [cytosol]

561. ijo1366_T_ECOLI_1689_CYTDt2pp
   H+ [periplasm] + cytd [periplasm] => H+ [cytosol] + cytd [cytosol]

562. ijo1366_T_ECOLI_1495_ANHGMtex
   anhgm [extracellular space] <=> anhgm [periplasm]

563. ijo1366_ECOLI_1496_AGMt2pp_nottransport
   H+ [periplasm] + anhgm [periplasm] => H+ [cytosol] + N-Acetyl-D-glucosamine(anhydrous)N-Acetylmuramic acid [cytosol]

564. ijo1366_T_ECOLI_2037_TCYNTtex
   tcynt [extracellular space] <=> tcynt [periplasm]

565. ijo1366_T_ECOLI_2047_TSULtex
   tsul [extracellular space] <=> tsul [periplasm]

566. ijo1366_T_ECOLI_1637_TSULabcpp
   H2O [cytosol] + ATP [cytosol] + tsul [periplasm] => ADP [cytosol] + Phosphate [cytosol] + H+ [cytosol] + tsul [cytosol]

567. ijo1366_T_ECOLI_1814_GLYALDtex
   glyald [extracellular space] <=> glyald [periplasm]

568. ijo1366_T_ECOLI_1815_GLYALDtpp
   glyald [periplasm] <=> glyald [cytosol]

569. ijo1366_T_ECOLI_2052_TYRtex
   tyr-L [extracellular space] <=> tyr-L [periplasm]

570. ijo1366_T_ECOLI_1886_TYRt2rpp
   H+ [periplasm] + tyr-L [periplasm] <=> H+ [cytosol] + L-Tyrosine [cytosol]

571. ijo1366_T_ECOLI_1834_GUAtex
   gua [extracellular space] <=> gua [periplasm]

572. ijo1366_T_ECOLI_1836_GUAtpp
   gua [periplasm] <=> gua [cytosol]

573. ijo1366_T_ECOLI_1835_GUAt2pp
   H+ [periplasm] + gua [periplasm] => H+ [cytosol] + gua [cytosol]

574. ijo1366_T_ECOLI_1404_2AGPE120tipp
   2agpe120 [periplasm] => 2-Acyl-sn-glycero-3-phosphoethanolamine (n-C12:0) [cytosol]

575. ijo1366_T_ECOLI_1919_INStex
   ins [extracellular space] <=> ins [periplasm]

576. ijo1366_T_ECOLI_1847_INSt2rpp
   H+ [periplasm] + ins [periplasm] <=> H+ [cytosol] + ins [cytosol]

577. ijo1366_T_ECOLI_1846_INSt2pp
   H+ [periplasm] + ins [periplasm] => H+ [cytosol] + ins [cytosol]

578. ijo1366_T_ECOLI_1482_DALAtex
   ala-D [extracellular space] <=> ala-D [periplasm]

579. ijo1366_T_ECOLI_1483_DALAt2pp
   H+ [periplasm] + ala-D [periplasm] => H+ [cytosol] + D-Alanine [cytosol]

580. ijo1366_T_ECOLI_1882_THYMt3pp
   H+ [periplasm] + thym [cytosol] => H+ [cytosol] + thym [periplasm]

581. ijo1366_T_ECOLI_1492_ALLTNtex
   alltn [extracellular space] <=> alltn [periplasm]

582. ijo1366_T_ECOLI_1493_ALLTNt2rpp
   H+ [periplasm] + alltn [periplasm] <=> H+ [cytosol] + alltn [cytosol]

583. ijo1366_T_ECOLI_1616_PG180abcpp
   H2O [cytosol] + ATP [cytosol] + Phosphatidylglycerol (dioctadecanoyl, n-C18:0) [cytosol] => ADP [cytosol] + Phosphate [cytosol] + H+ [cytosol] + pg180 [periplasm]

584. ijo1366_T_ECOLI_1771_G3PItex
   g3pi [extracellular space] <=> g3pi [periplasm]

585. ijo1366_T_ECOLI_1562_G3PIabcpp
   H2O [cytosol] + ATP [cytosol] + g3pi [periplasm] => ADP [cytosol] + Phosphate [cytosol] + H+ [cytosol] + g3pi [cytosol]

586. ijo1366_T_ECOLI_2038_THMtex
   thm [extracellular space] <=> thm [periplasm]

587. ijo1366_T_ECOLI_1635_THMabcpp
   H2O [cytosol] + ATP [cytosol] + thm [periplasm] => ADP [cytosol] + Phosphate [cytosol] + H+ [cytosol] + thm [cytosol]

588. ijo1366_T_ECOLI_1462_ACNAMtex
   acnam [extracellular space] <=> acnam [periplasm]

589. ijo1366_T_ECOLI_1463_ACNAMt2pp
   H+ [periplasm] + acnam [periplasm] => H+ [cytosol] + acnam [cytosol]

590. ijo1366_T_ECOLI_1980_NMNtex
   nmn [extracellular space] <=> nmn [periplasm]

591. ijo1366_T_ECOLI_1899_NMNt7pp
   H2O [cytosol] + nmn [periplasm] => H+ [cytosol] + ribose-5-phosphate [cytosol] + Nicotinamide [cytosol]

592. ijo1366_T_ECOLI_1981_NMNPtpp
   nmn [periplasm] => Nicotinamide ribonucleotide [cytosol]

593. ijo1366_T_ECOLI_1611_PG120abcpp
   H2O [cytosol] + ATP [cytosol] + Phosphatidylglycerol (didodecanoyl, n-C12:0) [cytosol] => ADP [cytosol] + Phosphate [cytosol] + H+ [cytosol] + pg120 [periplasm]

594. ijo1366_T_ECOLI_2059_UDPGLCURtex
   udpglcur [extracellular space] <=> udpglcur [periplasm]

595. T_ECOLI_270_DM_5DRIB
   5'-deoxyribose [cytosol] => 5'-deoxyribose [extracellular space]

596. ijo1366_T_ECOLI_2072_XYLtex
   xyl-D [extracellular space] <=> xyl-D [periplasm]

597. ijo1366_T_ECOLI_1640_XYLabcpp
   H2O [cytosol] + ATP [cytosol] + xyl-D [periplasm] => ADP [cytosol] + Phosphate [cytosol] + H+ [cytosol] + xyl-D [cytosol]

598. ijo1366_T_ECOLI_1894_XYLt2pp
   H+ [periplasm] + xyl-D [periplasm] => H+ [cytosol] + xyl-D [cytosol]

599. ijo1366_T_ECOLI_1411_2AGPG120tipp
   2agpg120 [periplasm] => 2-Acyl-sn-glycero-3-phosphoglycerol (n-C12:0) [cytosol]

600. ijo1366_T_ECOLI_2004_PHEtex
   phe-L [extracellular space] <=> phe-L [periplasm]

601. ijo1366_T_ECOLI_1868_PHEt2rpp
   phe-L [periplasm] + H+ [periplasm] <=> L-Phenylalanine [cytosol] + H+ [cytosol]

602. ijo1366_ECOLI_2055_UDCPPtppi_nottransport
   udcpp [periplasm] => Undecaprenylphosphate [cytosol]

603. ijo1366_T_ECOLI_1825_GLYCLTtex
   glyclt [extracellular space] <=> glyclt [periplasm]

604. ijo1366_T_ECOLI_1943_MANtex
   man [extracellular space] <=> man [periplasm]

605. ijo1366_T_ECOLI_1944_MANptspp
   Phosphoenolpyruvate [cytosol] + man [periplasm] => Pyruvate [cytosol] + man6p [cytosol]

606. ijo1366_T_ECOLI_1698_DDCAtexi
   ddca [extracellular space] => ddca [periplasm]

607. ijo1366_ECOLI_1530_FACOAL120t2pp_nottransport
   ATP [cytosol] + CoA [cytosol] + H+ [periplasm] + ddca [periplasm] => PPi [cytosol] + AMP [cytosol] + H+ [cytosol] + ddcacoa [cytosol]

608. ijo1366_T_ECOLI_1467_ADEtex
   ade [extracellular space] <=> ade [periplasm]

609. ijo1366_T_ECOLI_1468_ADEt2rpp
   H+ [periplasm] + ade [periplasm] <=> H+ [cytosol] + Adenine [cytosol]

610. ijo1366_T_ECOLI_1733_FE2tex
   fe2 [extracellular space] <=> Fe2+ [periplasm]

611. ijo1366_T_ECOLI_1551_FE2abcpp
   H2O [cytosol] + ATP [cytosol] + Fe2+ [periplasm] => ADP [cytosol] + Phosphate [cytosol] + Fe2+ [cytosol] + H+ [cytosol]

612. ijo1366_T_ECOLI_1732_FE2t3pp
   Fe2+ [cytosol] + H+ [periplasm] => Fe2+ [periplasm] + H+ [cytosol]

613. ijo1366_T_ECOLI_1735_FE2t2pp
   Fe2+ [periplasm] + H+ [periplasm] => Fe2+ [cytosol] + H+ [cytosol]

614. ijo1366_T_ECOLI_1734_FE2tpp
   Fe2+ [periplasm] => Fe2+ [cytosol]

615. ijo1366_T_ECOLI_1829_GSNtex
   gsn [extracellular space] <=> gsn [periplasm]

616. ijo1366_T_ECOLI_1830_GSNt2pp
   H+ [periplasm] + gsn [periplasm] => H+ [cytosol] + gsn [cytosol]

617. ijo1366_T_ECOLI_2068_XANtex
   xan [extracellular space] <=> xan [periplasm]

618. ijo1366_T_ECOLI_1892_XANt2pp
   H+ [periplasm] + xan [periplasm] => H+ [cytosol] + xan [cytosol]

619. ijo1366_T_ECOLI_2069_XANtpp
   xan [periplasm] <=> xan [cytosol]

620. ijo1366_T_ECOLI_2054_UACGAMtex
   uacgam [extracellular space] <=> uacgam [periplasm]

621. ijo1366_T_ECOLI_1699_DGMPtex
   dgmp [extracellular space] <=> dGMP [periplasm]

622. ijo1366_T_ECOLI_1767_G1Ptex
   g1p [extracellular space] <=> g1p [periplasm]

623. ijo1366_T_ECOLI_1623_PGP180abcpp
   H2O [cytosol] + ATP [cytosol] + Phosphatidylglycerophosphate (dioctadecanoyl, n-C18:0) [cytosol] => ADP [cytosol] + Phosphate [cytosol] + H+ [cytosol] + pgp180 [periplasm]

624. ijo1366_T_ECOLI_1643_BUTtex
   but [extracellular space] <=> but [periplasm]

625. ijo1366_T_ECOLI_1644_BUTt2rpp
   H+ [periplasm] + but [periplasm] <=> H+ [cytosol] + but [cytosol]

626. ijo1366_T_ECOLI_1600_PA160abcpp
   H2O [cytosol] + ATP [cytosol] + 1,2-dihexadecanoyl-sn-glycerol 3-phosphate [cytosol] => ADP [cytosol] + Phosphate [cytosol] + H+ [cytosol] + pa160 [periplasm]

627. ijo1366_T_ECOLI_1945_MAN6Ptex
   man6p [extracellular space] <=> man6p [periplasm]

628. ijo1366_T_ECOLI_1946_MAN6Pt6_2pp
   2 Phosphate [cytosol] + man6p [periplasm] => 2 Phosphate [periplasm] + man6p [cytosol]

629. ijo1366_T_ECOLI_2013_PROtex
   pro-L [extracellular space] <=> pro-L [periplasm]

630. ijo1366_T_ECOLI_1627_PROabcpp
   H2O [cytosol] + ATP [cytosol] + pro-L [periplasm] => ADP [cytosol] + Phosphate [cytosol] + H+ [cytosol] + L-Proline [cytosol]

631. ijo1366_T_ECOLI_2008_PPAtex
   ppa [extracellular space] <=> ppa [periplasm]

632. ijo1366_T_ECOLI_2036_TAURtex
   taur [extracellular space] <=> taur [periplasm]

633. ijo1366_T_ECOLI_1634_TAURabcpp
   H2O [cytosol] + ATP [cytosol] + taur [periplasm] => ADP [cytosol] + Phosphate [cytosol] + H+ [cytosol] + taur [cytosol]

634. ijo1366_T_ECOLI_1930_LEUtex
   leu-L [extracellular space] <=> leu-L [periplasm]

635. ijo1366_T_ECOLI_1578_LEUabcpp
   H2O [cytosol] + ATP [cytosol] + leu-L [periplasm] => ADP [cytosol] + Phosphate [cytosol] + H+ [cytosol] + L-Leucine [cytosol]

636. ijo1366_T_ECOLI_1854_LEUt2rpp
   H+ [periplasm] + leu-L [periplasm] <=> H+ [cytosol] + L-Leucine [cytosol]

637. ijo1366_T_ECOLI_1982_NOtex
   no [extracellular space] <=> no [periplasm]

638. ijo1366_T_ECOLI_1983_NOtpp
   no [periplasm] <=> no [cytosol]

639. ijo1366_T_ECOLI_1409_2AGPE180tipp
   2agpe180 [periplasm] => 2-Acyl-sn-glycero-3-phosphoethanolamine (n-C18:0) [cytosol]

640. ijo1366_T_ECOLI_1669_CPGNtonex
   H+ [periplasm] + cpgn [extracellular space] => H+ [cytosol] + cpgn [periplasm]

641. ijo1366_T_ECOLI_1541_CPGNabcpp
   H2O [cytosol] + ATP [cytosol] + cpgn [periplasm] => ADP [cytosol] + Phosphate [cytosol] + H+ [cytosol] + cpgn [cytosol]

642. ijo1366_T_ECOLI_1715_DTMPtex
   dtmp [extracellular space] <=> dtmp [periplasm]

643. ECOLI_1720_ENLIPAtex_nottransport
   enlipa [periplasm] => enlipa [extracellular space]

644. ijo1366_T_ECOLI_1484_ALAtex
   ala-L [extracellular space] <=> L-Alanine [periplasm]

645. ijo1366_T_ECOLI_1486_ALAt2pp
   L-Alanine [periplasm] + H+ [periplasm] => L-Alanine [cytosol] + H+ [cytosol]

646. ijo1366_T_ECOLI_1485_ALAabcpp
   H2O [cytosol] + ATP [cytosol] + L-Alanine [periplasm] => ADP [cytosol] + Phosphate [cytosol] + L-Alanine [cytosol] + H+ [cytosol]

647. ijo1366_T_ECOLI_1958_MNtex
   mn2 [extracellular space] <=> mn2 [periplasm]

648. ijo1366_T_ECOLI_1959_MN2tpp
   mn2 [periplasm] => Manganese [cytosol]

649. ijo1366_T_ECOLI_1861_MN2t3pp
   Manganese [cytosol] + H+ [periplasm] => mn2 [periplasm] + H+ [cytosol]

650. ijo1366_T_ECOLI_1862_MNt2pp
   mn2 [periplasm] + H+ [periplasm] => Manganese [cytosol] + H+ [cytosol]

651. ijo1366_T_ECOLI_1748_FEOXAMtonex
   H+ [periplasm] + feoxam [extracellular space] => H+ [cytosol] + feoxam [periplasm]

652. ijo1366_T_ECOLI_1558_FEOXAMabcpp
   H2O [cytosol] + ATP [cytosol] + feoxam [periplasm] => ADP [cytosol] + Phosphate [cytosol] + H+ [cytosol] + Generic ferrioxamine-Fe-III [cytosol]

653. ijo1366_T_ECOLI_1808_GLUtex
   glu-L [extracellular space] <=> glu-L [periplasm]

654. ijo1366_T_ECOLI_1567_GLUabcpp
   H2O [cytosol] + ATP [cytosol] + glu-L [periplasm] => ADP [cytosol] + Phosphate [cytosol] + L-Glutamate [cytosol] + H+ [cytosol]

655. ijo1366_T_ECOLI_1408_2AGPE161tipp
   2agpe161 [periplasm] => 2-Acyl-sn-glycero-3-phosphoethanolamine (n-C16:1) [cytosol]

656. ijo1366_T_ECOLI_1848_Kt3pp
   H+ [periplasm] + K+ [cytosol] => H+ [cytosol] + k [periplasm]

657. ijo1366_T_ECOLI_1614_PG160abcpp
   H2O [cytosol] + ATP [cytosol] + Phosphatidylglycerol (dihexadecanoyl, n-C16:0) [cytosol] => ADP [cytosol] + Phosphate [cytosol] + H+ [cytosol] + pg160 [periplasm]

658. ijo1366_T_ECOLI_1999_PACALDtex
   pacald [extracellular space] <=> pacald [periplasm]

659. ijo1366_T_ECOLI_1867_PACALDt2rpp
   H+ [periplasm] + pacald [periplasm] <=> H+ [cytosol] + pacald [cytosol]

660. ijo1366_T_ECOLI_1478_AKGtex
   akg [extracellular space] <=> akg [periplasm]

661. ijo1366_T_ECOLI_1479_AKGt2rpp
   akg [periplasm] + H+ [periplasm] <=> 2-Oxoglutarate [cytosol] + H+ [cytosol]

662. ijo1366_T_ECOLI_1605_PE140abcpp
   H2O [cytosol] + ATP [cytosol] + Phosphatidylethanolamine (ditetradecanoyl, n-C14:0) [cytosol] => ADP [cytosol] + Phosphate [cytosol] + H+ [cytosol] + pe140 [periplasm]

663. ijo1366_T_ECOLI_1446_ACtex
   ac [extracellular space] <=> ac [periplasm]

664. ijo1366_T_ECOLI_2021_RMNtex
   rmn [extracellular space] <=> rmn [periplasm]

665. ijo1366_T_ECOLI_1875_RMNtpp
   H+ [periplasm] + rmn [periplasm] => H+ [cytosol] + rmn [cytosol]

666. ijo1366_T_ECOLI_1736_FE3tex
   fe3 [extracellular space] <=> fe3 [periplasm]

667. ijo1366_T_ECOLI_1552_FE3abcpp
   H2O [cytosol] + ATP [cytosol] + fe3 [periplasm] => ADP [cytosol] + Phosphate [cytosol] + H+ [cytosol] + fe3 [cytosol]

668. ijo1366_T_ECOLI_1488_ALAALAtex
   alaala [extracellular space] <=> alaala [periplasm]

669. ijo1366_T_ECOLI_1489_ALAALAabcpp
   H2O [cytosol] + ATP [cytosol] + alaala [periplasm] => ADP [cytosol] + Phosphate [cytosol] + H+ [cytosol] + alaala [cytosol]

670. ijo1366_T_ECOLI_1960_MNLtex
   mnl [extracellular space] <=> mnl [periplasm]

671. ijo1366_T_ECOLI_1961_MNLptspp
   Phosphoenolpyruvate [cytosol] + mnl [periplasm] => Pyruvate [cytosol] + mnl1p [cytosol]

672. ijo1366_T_ECOLI_1661_CO2tex
   co2 [extracellular space] <=> co2 [periplasm]

673. ijo1366_T_ECOLI_1399_23CUMPtex
   23cump [extracellular space] <=> 23cump [periplasm]

674. ijo1366_ECOLI_1498_AGM4Pt2pp_nottransport
   H+ [periplasm] + anhgm4p [periplasm] => H+ [cytosol] + N-Acetyl-D-glucosamine(anhydrous)N-Acetylmuramyl-tetrapeptide [cytosol]

675. ijo1366_T_ECOLI_1694_DCAtex
   dca [extracellular space] <=> dca [periplasm]

676. ijo1366_ECOLI_1529_FACOAL100t2pp_nottransport
   ATP [cytosol] + CoA [cytosol] + H+ [periplasm] + dca [periplasm] => PPi [cytosol] + AMP [cytosol] + H+ [cytosol] + Decanoyl-CoA [cytosol]

677. ijo1366_T_ECOLI_1454_ACGAL1Ptex
   acgal1p [extracellular space] <=> acgal1p [periplasm]

678. ijo1366_T_ECOLI_1768_G3PCtex
   g3pc [extracellular space] <=> g3pc [periplasm]

679. ijo1366_T_ECOLI_1559_G3PCabcpp
   H2O [cytosol] + ATP [cytosol] + g3pc [periplasm] => ADP [cytosol] + Phosphate [cytosol] + H+ [cytosol] + g3pc [cytosol]

680. ijo1366_T_ECOLI_1500_ARBtex
   arab-L [extracellular space] <=> arab-L [periplasm]

681. ijo1366_T_ECOLI_1502_ARBt2rpp
   H+ [periplasm] + arab-L [periplasm] <=> H+ [cytosol] + arab-L [cytosol]

682. ijo1366_T_ECOLI_1499_ARBt3ipp
   H+ [periplasm] + arab-L [cytosol] => H+ [cytosol] + arab-L [periplasm]

683. ijo1366_T_ECOLI_1501_ARBabcpp
   H2O [cytosol] + ATP [cytosol] + arab-L [periplasm] => ADP [cytosol] + Phosphate [cytosol] + H+ [cytosol] + arab-L [cytosol]

684. T_ECOLI_1503_ARBTNtonex
   H+ [periplasm] + arbtn [extracellular space] => H+ [cytosol] + arbtn [periplasm]

685. T_ECOLI_1504_ARBTNabcpp
   H2O [cytosol] + ATP [cytosol] + arbtn [periplasm] => ADP [cytosol] + Phosphate [cytosol] + H+ [cytosol] + arbtn [cytosol]

686. ijo1366_T_ECOLI_1449_ACACtex
   acac [extracellular space] <=> acac [periplasm]

687. ijo1366_T_ECOLI_1450_ACACt2pp
   H+ [periplasm] + acac [periplasm] <=> H+ [cytosol] + acac [cytosol]

688. ijo1366_T_ECOLI_1601_PA161abcpp
   H2O [cytosol] + ATP [cytosol] + 1,2-dihexadec-9-enoyl-sn-glycerol 3-phosphate [cytosol] => ADP [cytosol] + Phosphate [cytosol] + H+ [cytosol] + pa161 [periplasm]

689. ijo1366_T_ECOLI_1518_ASPtex
   asp-L [extracellular space] <=> asp-L [periplasm]

690. ijo1366_T_ECOLI_1520_ASPt2_3pp
   asp-L [periplasm] + 3 H+ [periplasm] => L-Aspartate [cytosol] + 3 H+ [cytosol]

691. ijo1366_ASPt2pp_copy2
   asp-L [periplasm] + H+ [periplasm] <=> L-Aspartate [cytosol] + H+ [cytosol]

692. ijo1366_T_ECOLI_1522_ASPt2pp
   asp-L [periplasm] + H+ [periplasm] => L-Aspartate [cytosol] + H+ [cytosol]

693. ijo1366_T_ECOLI_1519_ASPt2_2pp
   asp-L [periplasm] + 2 H+ [periplasm] => L-Aspartate [cytosol] + 2 H+ [cytosol]

694. ijo1366_T_ECOLI_1521_ASPabcpp
   H2O [cytosol] + ATP [cytosol] + asp-L [periplasm] => ADP [cytosol] + Phosphate [cytosol] + L-Aspartate [cytosol] + H+ [cytosol]

695. T_ECOLI_1953_METSOX1tex
   metsox-S-L [extracellular space] <=> metsox-S-L [periplasm]

696. T_ECOLI_1590_METSOX1abcpp
   H2O [cytosol] + ATP [cytosol] + metsox-S-L [periplasm] => ADP [cytosol] + Phosphate [cytosol] + H+ [cytosol] + metsox-S-L [cytosol]

697. ijo1366_T_ECOLI_1620_PGP141abcpp
   H2O [cytosol] + ATP [cytosol] + Phosphatidylglycerophosphate (ditetradec-7-enoyl, n-C14:1) [cytosol] => ADP [cytosol] + Phosphate [cytosol] + H+ [cytosol] + pgp141 [periplasm]

698. ijo1366_T_ECOLI_1923_D_LACtex
   D-Lactate [extracellular space] <=> lac-D [periplasm]

699. ijo1366_T_ECOLI_1850_D_LACt2pp
   H+ [periplasm] + lac-D [periplasm] <=> H+ [cytosol] + lac-D [cytosol]

700. ijo1366_T_ECOLI_1431_34dhpactex
   34dhpac [extracellular space] <=> 34dhpac [periplasm]

701. ijo1366_T_ECOLI_1679_CUtex
   cu [extracellular space] <=> cu [periplasm]

702. ijo1366_T_ECOLI_1386_12DGR180tipp
   12dgr180 [periplasm] => 1,2-Diacyl-sn-glycerol (dioctadecanoyl, n-C18:0) [cytosol]

703. ijo1366_T_ECOLI_1405_2AGPE140tipp
   2agpe140 [periplasm] => 2-Acyl-sn-glycero-3-phosphoethanolamine (n-C14:0) [cytosol]

704. ijo1366_T_ECOLI_1645_BUTSO3tex
   butso3 [extracellular space] <=> butso3 [periplasm]

705. ijo1366_T_ECOLI_1523_BUTSO3abcpp
   H2O [cytosol] + ATP [cytosol] + butso3 [periplasm] => ADP [cytosol] + Phosphate [cytosol] + H+ [cytosol] + Butanesulfonate [cytosol]

706. ijo1366_T_ECOLI_1716_DUMPtex
   dump [extracellular space] <=> dump [periplasm]

707. ijo1366_T_ECOLI_1993_OCDCAtexi
   ocdca [extracellular space] => ocdca [periplasm]

708. ijo1366_ECOLI_1534_FACOAL180t2pp_nottransport
   ATP [cytosol] + CoA [cytosol] + H+ [periplasm] + ocdca [periplasm] => PPi [cytosol] + AMP [cytosol] + H+ [cytosol] + stcoa [cytosol]

709. ijo1366_T_ECOLI_2042_THMDtex
   thymd [extracellular space] <=> thymd [periplasm]

710. ijo1366_T_ECOLI_1883_THMDt2pp
   H+ [periplasm] + thymd [periplasm] => H+ [cytosol] + thymd [cytosol]

711. ijo1366_T_ECOLI_1884_THMDt2rpp
   H+ [periplasm] + thymd [periplasm] <=> H+ [cytosol] + thymd [cytosol]

712. 3-hydroxypropionate transport via diffusion (extracellular to periplasm) (ijo1366_3HPPtex)
   3-Hydroxypropanoate; C01013 [extracellular space] <=> 3-Hydroxypropanoate; C01013 [periplasm]

713. 3-hydroxypropionate transport via proton symport (periplasm) (ijo1366_3HPPtpp)
   H+ [cytosol] + 3hpp [cytosol] => 3-Hydroxypropanoate; C01013 [periplasm] + H+ [periplasm]

714. 5-Methylthio-D-ribose transport via proton diffusion (extracellular to periplasm) (ijo1366_5MTRtex)
   5-Methylthio-D-ribose; C03089 [extracellular space] <=> 5-Methylthio-D-ribose; C03089 [periplasm]

715. 5-Methylthio-D-ribose transport via proton symport (periplasm) (ijo1366_5MTRtpp)
   H+ [cytosol] + 5mtr [cytosol] => 5-Methylthio-D-ribose; C03089 [periplasm] + H+ [periplasm]

716. Arabinose modified core oligosaccharide lipid A transport via ABC system (periplasm to extracellular) (ijo1366_ACOLIPAabctex)
   H2O [cytosol] + ATP [cytosol] + acolipa [periplasm] => ADP [cytosol] + Phosphate [cytosol] + H+ [cytosol] + acolipa [extracellular space]

717. Aerobactin transport via ton system (extracellular) (ijo1366_ARBTNtonex)
   H+ [periplasm] + Aerobactin [extracellular space] => H+ [cytosol] + Aerobactin [periplasm]

718. Aerobactin transport via ABC system (periplasm) (ijo1366_ARBTNabcpp)
   H2O [cytosol] + ATP [cytosol] + Aerobactin [periplasm] => ADP [cytosol] + Phosphate [cytosol] + H+ [cytosol] + Aerobactin [cytosol]

719. Arbutin transport via diffusion (extracellular to periplasm) (ijo1366_ARBTtex)
   Arbutin; C06186 [extracellular space] => Arbutin; C06186 [periplasm]

720. Arbutin transport via PEP:Pyr PTS (periplasm) (ijo1366_ARBTptspp)
   Phosphoenolpyruvate [cytosol] + Arbutin; C06186 [periplasm] => Pyruvate [cytosol] + arbt6p [cytosol]

721. Biotin transport via diffusion (extracellular to periplasm) (ijo1366_BTNtex)
   Biotin; C00120 [extracellular space] <=> Biotin; C00120 [periplasm]

722. Biotin transport via proton symport (periplasm) (ijo1366_BTNt2ipp)
   H+ [periplasm] + Biotin; C00120 [periplasm] => H+ [cytosol] + btn [cytosol]

723. Chitobiose transport via diffusion (extracellular to periplasm) (ijo1366_CHTBStex)
   N,N'-diacetylchitobiose; C01674 [extracellular space] <=> N,N'-diacetylchitobiose; C01674 [periplasm]

724. Chitobiose transport via PEP:Pyr PTS (periplasm) (ijo1366_CHTBSptspp)
   Phosphoenolpyruvate [cytosol] + N,N'-diacetylchitobiose; C01674 [periplasm] => Pyruvate [cytosol] + Diacetylchitobiose-6-phosphate [cytosol]

725. Chloride (Cl-1) transport via diffusion (extracellular to periplasm) (ijo1366_CLtex)
   Chloride; C00698 [extracellular space] <=> Chloride; C00698 [periplasm]

726. Chloride transport out via proton antiport (2:1) (periplasm) (ijo1366_CLt3_2pp)
   H+ [cytosol] + 2 Chloride; C00698 [periplasm] => H+ [periplasm] + 2 cl [cytosol]

727. Core oligosaccharide lipid A diphosphate transport via ABC system (periplasm to extracellular) (ijo1366_COLIPAPabctex)
   H2O [cytosol] + ATP [cytosol] + Core oligosaccharide lipid A diphosphate [periplasm] => ADP [cytosol] + Phosphate [cytosol] + H+ [cytosol] + Core oligosaccharide lipid A diphosphate [extracellular space]

728. Enterobacterial common antigen (x4) core oligosaccharide lipid A transport via ABC system (periplasm to extracellular) (ijo1366_ECA4COLIPAabctex)
   H2O [cytosol] + ATP [cytosol] + eca4colipa [periplasm] => ADP [cytosol] + Phosphate [cytosol] + H+ [cytosol] + eca4colipa [extracellular space]

729. Phosphoethanolamine lipid A transport via ABC system (periplasm to extracellular) (ijo1366_ENLIPAabctex)
   H2O [cytosol] + ATP [cytosol] + enlipa [periplasm] => ADP [cytosol] + Phosphate [cytosol] + H+ [cytosol] + enlipa [extracellular space]

730. Fe(III)hydroxamate unloaded secretion (ijo1366_FE3HOXUtex)
   H+ [periplasm] + fe3hox-un [cytosol] => H+ [cytosol] + fe3hox-un [periplasm]

731. Ferrichrome (minus Fe) secretion (to periplasm) (ijo1366_FECRMUtpp)
   H+ [periplasm] + fecrm-un [cytosol] => H+ [cytosol] + fecrm-un [periplasm]

732. Ferroxamine (minus Fe3) secretion (to periplasm) (ijo1366_FEOXAMUtpp)
   H+ [periplasm] + feoxam-un [cytosol] => H+ [cytosol] + feoxam-un [periplasm]

733. L-galactonate transport via diffusion (extracellular to periplasm) (ijo1366_GALCTNLtex)
   L-Galactonate; C15930 [extracellular space] <=> L-Galactonate; C15930 [periplasm]

734. L-galactonate transport via proton symport (periplasm) (ijo1366_GALCTNLt2pp)
   H+ [periplasm] + L-Galactonate; C15930 [periplasm] => H+ [cytosol] + galctn-L [cytosol]

735. L-alanyl-D-glutamate transport via diffusion (extracellular to periplasm) (ijo1366_LALADGLUtex)
   L-alanine-D-glutamate [extracellular space] <=> L-alanine-D-glutamate [periplasm]

736. L-alanyl-D-glutamate transport in via proton symport (periplasm) (ijo1366_LALADGLUtpp)
   H+ [periplasm] + L-alanine-D-glutamate [periplasm] => H+ [cytosol] + L-alanine-D-glutamate [cytosol]

737. L-alanyl-L-glutamate transport via diffusion (extracellular to periplasm) (ijo1366_LALALGLUtex)
   L-alanine-L-glutamate [extracellular space] <=> L-alanine-L-glutamate [periplasm]

738. L-alanyl-L-glutamate transport in via proton symport (periplasm) (ijo1366_LALALGLUtpp)
   H+ [periplasm] + L-alanine-L-glutamate [periplasm] => H+ [cytosol] + L-alanine-L-glutamate [cytosol]

739. Lipoate transport via diffusion (extracellular to periplasm) (ijo1366_LIPOtex)
   Lipoate; C00725 [extracellular space] <=> Lipoate; C00725 [periplasm]

740. Lipoate transport via proton symport (periplasm) (ijo1366_LIPOt2pp)
   H+ [periplasm] + Lipoate; C00725 [periplasm] => H+ [cytosol] + lipoate [cytosol]

741. Methanol transport via diffusion (extracellular to periplasm) (ijo1366_MEOHtex)
   Methanol; C00132 [extracellular space] <=> Methanol; C00132 [periplasm]

742. Methanol reversible transport via diffusion (periplasm) (ijo1366_MEOHtrpp)
   Methanol; C00132 [periplasm] <=> meoh [cytosol]

743. L-methionine S-oxide diffusion (extracellular) (ijo1366_METSOX1tex)
   metsox_S__L_e; L-Methionine Sulfoxide [extracellular space] <=> metsox_S__L_p; L-Methionine Sulfoxide [periplasm]

744. L-methionine S-oxide transport via ABC system (periplasm) (ijo1366_METSOX1abcpp)
   H2O [cytosol] + ATP [cytosol] + metsox_S__L_p; L-Methionine Sulfoxide [periplasm] => ADP [cytosol] + Phosphate [cytosol] + H+ [cytosol] + metsox-S-L [cytosol]

745. Murein polymerizing transglycosylase (ijo1366_MPTG)
   2 uaagmda [cytosol] => 2 H+ [cytosol] + 2 udcpdp [cytosol] + murein5p5p [periplasm]

746. Pyridoxamine transport via diffusion (extracellular) (ijo1366_PYDAMtex)
   Pyridoxamine; C00534 [extracellular space] <=> Pyridoxamine; C00534 [periplasm]

747. Pyridoxamine import (ijo1366_PYDAMtpp)
   Pyridoxamine; C00534 [periplasm] => pydam [cytosol]

748. Pyridoxine transport via diffusion (extracellular) (ijo1366_PYDXNtex)
   Pyridoxine; C00314 [extracellular space] <=> Pyridoxine; C00314 [periplasm]

749. Pyridoxine import (ijo1366_PYDXNtpp)
   Pyridoxine; C00314 [periplasm] => pydxn [cytosol]

750. Pyridoxal transport via diffusion (extracellular) (ijo1366_PYDXtex)
   Pyridoxal; C00250 [extracellular space] <=> Pyridoxal; C00250 [periplasm]

751. Pyridoxal import (ijo1366_PYDXtpp)
   Pyridoxal; C00250 [periplasm] => pydx [cytosol]

752. Quinate transport via diffusion (extracellular to periplasm) (ijo1366_QUIN2tex)
   Quinate; C00296 [extracellular space] <=> Quinate; C00296 [periplasm]

753. Quinate transport (periplasm) (ijo1366_QUIN2tpp)
   Quinate; C00296 [periplasm] <=> quin [cytosol]

754. D-tartrate transport via diffusion (extracellular to periplasm) (ijo1366_TARTRDtex)
   D-tartrate; C02107 [extracellular space] <=> D-tartrate; C02107 [periplasm]

755. D-tartrate transport via proton symport (3 H) (periplasm) (ijo1366_TARTt2_3pp)
   3 H+ [periplasm] + D-tartrate; C02107 [periplasm] => 3 H+ [cytosol] + tartr-D [cytosol]

756. ijo1366_T_ECOLI_1526_CD2abcpp
   H2O [cytosol] + ATP [cytosol] + cd2 [cytosol] => ADP [cytosol] + Phosphate [cytosol] + H+ [cytosol] + cd2 [periplasm]

757. ijo1366_T_ECOLI_1653_CD2tpp
   cd2 [periplasm] => cd2 [cytosol]

758. ijo1366_T_ECOLI_1651_CD2t3pp
   H+ [periplasm] + cd2 [cytosol] => H+ [cytosol] + cd2 [periplasm]

759. ijo1366_T_ECOLI_1672_CRNt8pp
   crn [periplasm] + crn-D [cytosol] => crn [cytosol] + crn-D [periplasm]

760. ijo1366_T_ECOLI_1542_CRNDabcpp
   H2O [cytosol] + ATP [cytosol] + crn-D [periplasm] => ADP [cytosol] + Phosphate [cytosol] + H+ [cytosol] + crn-D [cytosol]

761. ijo1366_T_ECOLI_1670_CRNDt2rpp
   H+ [periplasm] + crn-D [periplasm] <=> H+ [cytosol] + crn-D [cytosol]

762. Chloramphenicol transport via diffusion (extracellular to periplasm) (ijo1366_CMtex)
   Chloramphenicol; C00918 [extracellular space] <=> Chloramphenicol; C00918 [periplasm]

763. Chloramphenicol transport via TolC system (ijo1366_CMtpp)
   H+ [periplasm] + Chloramphenicol; C00918 [periplasm] => H+ [cytosol] + Chloramphenicol; C00918 [extracellular space]

764. Doxorubicin transport via diffusion (extracellular to periplasm) (ijo1366_DOXRBCNtex)
   Doxorubicin; C01661 [extracellular space] <=> Doxorubicin; C01661 [periplasm]

765. Doxorubicin transport via TolC system (ijo1366_DOXRBCNtpp)
   H+ [periplasm] + Doxorubicin; C01661 [periplasm] => H+ [cytosol] + Doxorubicin; C01661 [extracellular space]

766. Fusidic acid transport via diffusion (extracellular to periplasm) (ijo1366_FUSAtex)
   Fusidic acid; C06694 [extracellular space] <=> Fusidic acid; C06694 [periplasm]

767. Fusidic acid transport via TolC system (ijo1366_FUSAtpp)
   H+ [periplasm] + Fusidic acid; C06694 [periplasm] => H+ [cytosol] + Fusidic acid; C06694 [extracellular space]

768. Minocycline transport via diffusion (extracellular to periplasm) (ijo1366_MINCYCtex)
   Minocycline; C07225 [extracellular space] <=> Minocycline; C07225 [periplasm]

769. Minocycline transport via TolC system (ijo1366_MINCYCtpp)
   H+ [periplasm] + Minocycline; C07225 [periplasm] => H+ [cytosol] + Minocycline; C07225 [extracellular space]

770. Novobiocin transport via diffusion (extracellular to periplasm) (ijo1366_NOVBCNtex)
   Novobiocin; C05080 [extracellular space] <=> Novobiocin; C05080 [periplasm]

771. Novobiocin transport via TolC system (ijo1366_NOVBCNtpp)
   H+ [periplasm] + Novobiocin; C05080 [periplasm] => H+ [cytosol] + Novobiocin; C05080 [extracellular space]

772. Rifampin transport via diffusion (extracellular to periplasm) (ijo1366_RFAMPtex)
   Rifampin; C06688 [extracellular space] <=> Rifampin; C06688 [periplasm]

773. Rifampin transport via TolC system (ijo1366_RFAMPtpp)
   H+ [periplasm] + Rifampin; C06688 [periplasm] => H+ [cytosol] + Rifampin; C06688 [extracellular space]

774. Tetracycline transport via diffusion (extracellular to periplasm) (ijo1366_TTRCYCtex)
   Tetracycline; C06570 [extracellular space] <=> Tetracycline; C06570 [periplasm]

775. Tetracycline transport via TolC system (ijo1366_TTRCYCtpp)
   H+ [periplasm] + Tetracycline; C06570 [periplasm] => H+ [cytosol] + Tetracycline; C06570 [extracellular space]